Carbon fixation in photosynthetic organisms in Anaerofustis stercorihominis DSM 17244
Subsystem of 445971.6 (emmamglass/ProbioticsAndWomensHealth), a genome-scale metabolic model of Anaerofustis stercorihominis DSM 17244. It holds 3 reactions and 9 genes.
The model file names no subsystems; reactions are grouped by the subsystem or pathway that their identifiers have in BiGG, VMH, KEGG or MetaCyc, so a group may be only a fragment of its pathway.
Identifiers like ckn:Calkro_0597 are KEGG genes, often of other species, which seem to stand in for this genome's matching genes.

1. Transketolase, Putative, EC 2.2.1.1
   D-fructose-6-phosphate + Glyceraldehyde3-phosphate <=> D-Xylulose5-phosphate + D-Erythrose4-phosphate  (cytosol)
   Genes: ckn:Calkro_0597 or sted:SPTER_33400 or apv:Apar_0129

2. Sedoheptulose 1,7-Bisphosphate D-Glyceraldehyde-3-Phosphate-Lyase, EC 4.1.2.-, 4.1.2.13
   Glycerone-phosphate + D-Erythrose4-phosphate <=> Sedoheptulose 1,7-bisphosphate  (cytosol)
   Genes: acac:EYQ97_04035 or elm:ELI_3929 or tep:TepRe1_1682 or arf:AR1Y2_0560 or ciu:G4D55_03110

3. 3-phospho-D-glycerate carboxy-lyase (dimerizing), EC 4.1.1.39
   H2O + CO2 + D-Ribulose 1,5-bisphosphate <=> 2 H+ + 2 3-Phosphoglycerate  (cytosol)
   Genes: plm:Plim_1373

Genes: acac:EYQ97_04035, elm:ELI_3929, tep:TepRe1_1682, arf:AR1Y2_0560, ciu:G4D55_03110, ckn:Calkro_0597, sted:SPTER_33400, apv:Apar_0129, plm:Plim_1373